Pathway: Metabolic pathways - Orrella marina (part 2 of 7)
KEGG pathway boz01100
Organism: Orrella marina (Prokaryotes > Bacteria > Betaproteobacteria > Orrella)
Projected from a reference pathway through KEGG orthologs, so not all of it need apply to this organism.

Deoxyribonucleotide biosynthesis, ADP/GDP/CDP/UDP => dATP/dGTP/dCTP/dUTP (module M00053, complete in this genome):
7) New starting compound: UDP <=> dUDP. dUDP + Thioredoxin disulfide + H2O <=> Thioredoxin + UDP (R02018, EC 1.17.4.1). Catalysed by ribonucleoside-diphosphate reductase alpha chain: DBV39_17120; ribonucleoside-diphosphate reductase beta chain: DBV39_17115.
8) dUDP <=> dUTP. ATP + dUDP <=> ADP + dUTP (R02331, EC 2.7.4.6). Catalysed by nucleoside-diphosphate kinase: DBV39_07060.

PreQ1 biosynthesis, GTP => 7-Aminomethyl-7-deazaguanine (module M00988, complete in this genome):
1) GTP <=> Formamidopyrimidine nucleoside triphosphate. GTP + H2O <=> Formamidopyrimidine nucleoside triphosphate (R00428, EC 3.5.4.16). Catalysed by GTP cyclohydrolase IA: DBV39_08975.
2) Formamidopyrimidine nucleoside triphosphate <=> 2,5-Diaminopyrimidine nucleoside triphosphate. Formamidopyrimidine nucleoside triphosphate + H2O <=> 2,5-Diaminopyrimidine nucleoside triphosphate + Formate (R05046, EC 3.5.4.16). Catalysed by GTP cyclohydrolase IA: DBV39_08975.
3) 2,5-Diaminopyrimidine nucleoside triphosphate <=> 2,5-Diamino-6-(5'-triphosphoryl-3',4'-trihydroxy-2'-oxopentyl)-amino-4-oxopyrimidine (R05048, EC 3.5.4.16). Catalysed by GTP cyclohydrolase IA: DBV39_08975.
4) 2,5-Diamino-6-(5'-triphosphoryl-3',4'-trihydroxy-2'-oxopentyl)-amino-4-oxopyrimidine <=> 7,8-Dihydroneopterin 3'-triphosphate. 7,8-Dihydroneopterin 3'-triphosphate + H2O <=> 2,5-Diamino-6-(5'-triphosphoryl-3',4'-trihydroxy-2'-oxopentyl)-amino-4-oxopyrimidine (R04639, EC 3.5.4.16). Catalysed by GTP cyclohydrolase IA: DBV39_08975.
5) 7,8-Dihydroneopterin 3'-triphosphate <=> 6-Carboxy-5,6,7,8-tetrahydropterin. 7,8-Dihydroneopterin 3'-triphosphate + H2O <=> 6-Carboxy-5,6,7,8-tetrahydropterin + Acetaldehyde + Triphosphate (R09959, EC 4.1.2.50). Catalysed by 6-pyruvoyltetrahydropterin/6-carboxytetrahydropterin synthase: DBV39_06605.
6) 6-Carboxy-5,6,7,8-tetrahydropterin <=> 7-Carboxy-7-carbaguanine. 6-Carboxy-5,6,7,8-tetrahydropterin <=> 7-Carboxy-7-carbaguanine + Ammonia (R10002, EC 4.3.99.3). Catalysed by 7-carboxy-7-deazaguanine synthase: queE (DBV39_06610).
7) 7-Carboxy-7-carbaguanine <=> 7-Cyano-7-carbaguanine. 2 ATP + Ammonia + 7-Carboxy-7-carbaguanine <=> 2 AMP + 2 Diphosphate + 7-Cyano-7-carbaguanine (R09978, EC 6.3.4.20). Catalysed by 7-cyano-7-deazaguanine synthase: queC (DBV39_06600).
8) 7-Cyano-7-carbaguanine <=> 7-Aminomethyl-7-carbaguanine. 7-Aminomethyl-7-carbaguanine + 2 NADP+ <=> 7-Cyano-7-carbaguanine + 2 NADPH + 2 H+ (R07605, EC 1.7.1.13). Catalysed by 7-cyano-7-deazaguanine reductase: queF (DBV39_07330).

UDP-MurNAc biosynthesis, Fru-6P => UDP-MurNAc (module M00995, complete in this genome):
1) D-Fructose 6-phosphate <=> D-Glucosamine 6-phosphate. L-Glutamine + D-Fructose 6-phosphate <=> L-Glutamate + D-Glucosamine 6-phosphate (R00768, EC 2.6.1.16). Catalysed by glutamine---fructose-6-phosphate transaminase (isomerizing): glmS (DBV39_15625).
2) D-Glucosamine 6-phosphate <=> alpha-D-Glucosamine 1-phosphate. alpha-D-Glucosamine 1-phosphate <=> D-Glucosamine 6-phosphate (R02060, EC 5.4.2.10). Catalysed by phosphoglucosamine mutase: DBV39_17970.
3) alpha-D-Glucosamine 1-phosphate <=> N-Acetyl-alpha-D-glucosamine 1-phosphate. Acetyl-CoA + alpha-D-Glucosamine 1-phosphate <=> CoA + N-Acetyl-alpha-D-glucosamine 1-phosphate (R05332, EC 2.3.1.157). Catalysed by bifunctional UDP-N-acetylglucosamine pyrophosphorylase / glucosamine-1-phosphate N-acetyltransferase: glmU (DBV39_15610).
4) N-Acetyl-alpha-D-glucosamine 1-phosphate <=> UDP-N-acetyl-alpha-D-glucosamine. UTP + N-Acetyl-alpha-D-glucosamine 1-phosphate <=> Diphosphate + UDP-N-acetyl-alpha-D-glucosamine (R00416, EC 2.7.7.23). Catalysed by bifunctional UDP-N-acetylglucosamine pyrophosphorylase / glucosamine-1-phosphate N-acetyltransferase: glmU.
5) UDP-N-acetyl-alpha-D-glucosamine <=> UDP-N-acetyl-3-(1-carboxyvinyl)-D-glucosamine. Phosphoenolpyruvate + UDP-N-acetyl-alpha-D-glucosamine <=> UDP-N-acetyl-3-(1-carboxyvinyl)-D-glucosamine + Orthophosphate (R00660, EC 2.5.1.7). Catalysed by UDP-N-acetylglucosamine 1-carboxyvinyltransferase: murA (DBV39_15475).
6) UDP-N-acetyl-3-(1-carboxyvinyl)-D-glucosamine <=> UDP-N-acetylmuramate. UDP-N-acetylmuramate + NAD+ <=> UDP-N-acetyl-3-(1-carboxyvinyl)-D-glucosamine + NADH + H+ (R03191, EC 1.3.1.98). Catalysed by UDP-N-acetylmuramate dehydrogenase: DBV39_11160. Alternatively: UDP-N-acetylmuramate + NADP+ <=> UDP-N-acetyl-3-(1-carboxyvinyl)-D-glucosamine + NADPH + H+ (R03192, EC 1.3.1.98). Catalysed by UDP-N-acetylmuramate dehydrogenase: DBV39_11160.

Tryptophan biosynthesis, chorismate => tryptophan (module M00023, complete in this genome):
1) Chorismate <=> Anthranilate. Chorismate + Ammonia <=> Anthranilate + Pyruvate + H2O (R00985, EC 4.1.3.27). Catalysed by anthranilate synthase component I: DBV39_13340; anthranilate synthase component II: DBV39_13415. Alternatively: Chorismate + L-Glutamine <=> Anthranilate + Pyruvate + L-Glutamate (R00986, EC 4.1.3.27). Catalysed by anthranilate synthase component I: DBV39_13340; anthranilate synthase component II: DBV39_13415.
2) Anthranilate <=> N-(5-Phospho-D-ribosyl)anthranilate. N-(5-Phospho-D-ribosyl)anthranilate + Diphosphate <=> Anthranilate + 5-Phospho-alpha-D-ribose 1-diphosphate (R01073, EC 2.4.2.18). Catalysed by anthranilate phosphoribosyltransferase: trpD (DBV39_13420).
3) N-(5-Phospho-D-ribosyl)anthranilate <=> 1-(2-Carboxyphenylamino)-1-deoxy-D-ribulose 5-phosphate (R03509, EC 5.3.1.24). Catalysed by phosphoribosylanthranilate isomerase: DBV39_04540.
4) 1-(2-Carboxyphenylamino)-1-deoxy-D-ribulose 5-phosphate <=> Indoleglycerol phosphate. 1-(2-Carboxyphenylamino)-1-deoxy-D-ribulose 5-phosphate <=> Indoleglycerol phosphate + CO2 + H2O (R03508, EC 4.1.1.48). Catalysed by indole-3-glycerol phosphate synthase: DBV39_13425.
5) Indoleglycerol phosphate <=> L-Tryptophan. L-Serine + Indoleglycerol phosphate <=> L-Tryptophan + D-Glyceraldehyde 3-phosphate + H2O (R02722, EC 4.2.1.20). Catalysed by tryptophan synthase alpha chain: DBV39_08880; tryptophan synthase beta chain: trpB (DBV39_08885).

Glyoxylate cycle (module M00012, complete in this genome):
1) Acetyl-CoA + Oxaloacetate <=> Citrate. Reaction R00351 (gltA, DBV39_17595, DBV39_09150), as in step 1 of module M00009.
2) Citrate <=> cis-Aconitate. Reaction R01325 (acnA, DBV39_09165), as in step 2 of module M00009.
3) cis-Aconitate <=> Isocitrate. Reaction R01900 (acnA, DBV39_09165), as in step 2 of module M00009.
4) Isocitrate <=> Glyoxylate. Isocitrate <=> Succinate + Glyoxylate (R00479, EC 4.1.3.1). Catalysed by isocitrate/methylisocitrate lyase: DBV39_07325.
5) Acetyl-CoA + Glyoxylate <=> (S)-Malate. (S)-Malate + CoA <=> Acetyl-CoA + H2O + Glyoxylate (R00472, EC 2.3.3.9). Catalysed by malate synthase: DBV39_08925.
6) (S)-Malate <=> Oxaloacetate. Reaction R00342 (DBV39_09140), as in step 10 of module M00009.

Pyrimidine deoxyribonucleotide biosynthesis, UDP => dTTP (module M00938, complete in this genome):
1) UDP <=> dUDP. Reaction R02018 (DBV39_17120, DBV39_17115), as in step 7 of module M00053.
2) dUDP <=> dUTP. Reaction R02331 (DBV39_07060), as in step 8 of module M00053.
3) dUTP <=> dUMP. dUTP + H2O <=> dUMP + Diphosphate (R02100, EC 3.6.1.23). Catalysed by dUTP diphosphatase: DBV39_06120.
4) dUMP <=> dTMP. dUMP + 5,10-Methylenetetrahydrofolate <=> Dihydrofolate + dTMP (R02101, EC 2.1.1.45). Catalysed by thymidylate synthase: DBV39_04410.
5) dTMP <=> dTDP. ATP + dTMP <=> ADP + dTDP (R02094, EC 2.7.4.9). Catalysed by dTMP kinase: DBV39_05415.
6) dTDP <=> dTTP. ATP + dTDP <=> ADP + dTTP (R02093, EC 2.7.4.6). Catalysed by nucleoside-diphosphate kinase: DBV39_07060.

Ornithine biosynthesis, glutamate => ornithine (module M00028, complete in this genome):
1) L-Glutamate <=> N-Acetyl-L-glutamate. Acetyl-CoA + L-Glutamate <=> CoA + N-Acetyl-L-glutamate (R00259, EC 2.3.1.1). Catalysed by glutamate N-acetyltransferase / amino-acid N-acetyltransferase: argJ (DBV39_16975); amino-acid N-acetyltransferase: DBV39_01630.
2) N-Acetyl-L-glutamate <=> N-Acetyl-L-glutamate 5-phosphate. ATP + N-Acetyl-L-glutamate <=> ADP + N-Acetyl-L-glutamate 5-phosphate (R02649, EC 2.7.2.8). Catalysed by acetylglutamate kinase: argB (DBV39_16080).
3) N-Acetyl-L-glutamate 5-phosphate <=> N-Acetyl-L-glutamate 5-semialdehyde. N-Acetyl-L-glutamate 5-semialdehyde + Orthophosphate + NADP+ <=> N-Acetyl-L-glutamate 5-phosphate + NADPH + H+ (R03443, EC 1.2.1.38). Catalysed by N-acetyl-gamma-glutamyl-phosphate reductase: DBV39_17160.
4) N-Acetyl-L-glutamate 5-semialdehyde <=> N-Acetylornithine. N-Acetylornithine + 2-Oxoglutarate <=> N-Acetyl-L-glutamate 5-semialdehyde + L-Glutamate (R02283, EC 2.6.1.11). Catalysed by acetylornithine/N-succinyldiaminopimelate aminotransferase: DBV39_06225.
5) N-Acetylornithine <=> L-Ornithine. N-Acetylornithine + L-Glutamate <=> L-Ornithine + N-Acetyl-L-glutamate (R02282, EC 2.3.1.35). Catalysed by glutamate N-acetyltransferase / amino-acid N-acetyltransferase: argJ.

Guanine ribonucleotide biosynthesis, IMP => GDP,GTP (module M00050, complete in this genome):
1) IMP <=> Xanthosine 5'-phosphate. IMP + NAD+ + H2O <=> Xanthosine 5'-phosphate + NADH + H+ (R01130, EC 1.1.1.205). Catalysed by IMP dehydrogenase: DBV39_03525.
2) Xanthosine 5'-phosphate <=> GMP. ATP + Xanthosine 5'-phosphate + Ammonia <=> AMP + Diphosphate + GMP (R01230, EC 6.3.5.2). Catalysed by GMP synthase (glutamine-hydrolysing): DBV39_03530. Alternatively: ATP + Xanthosine 5'-phosphate + L-Glutamine + H2O <=> AMP + Diphosphate + GMP + L-Glutamate (R01231, EC 6.3.5.2). Catalysed by GMP synthase (glutamine-hydrolysing): DBV39_03530.
3) GMP <=> GDP. ATP + GMP <=> ADP + GDP (R00332, EC 2.7.4.8). Catalysed by guanylate kinase: DBV39_05675.
4) GDP <=> GTP. ATP + GDP <=> ADP + GTP (R00330, EC 2.7.4.6). Catalysed by nucleoside-diphosphate kinase: DBV39_07060.

Pyrimidine ribonucleotide biosynthesis, UMP => UDP/UTP,CDP/CTP (module M00052, complete in this genome):
1) UMP <=> UDP. ATP + UMP <=> ADP + UDP (R00158, EC 2.7.4.22). Catalysed by uridylate kinase: DBV39_05305.
2) UDP <=> UTP. ATP + UDP <=> ADP + UTP (R00156, EC 2.7.4.6). Catalysed by nucleoside-diphosphate kinase: DBV39_07060.
3) UTP <=> CTP. ATP + UTP + Ammonia <=> ADP + Orthophosphate + CTP (R00571, EC 6.3.4.2). Catalysed by CTP synthase: pyrG (DBV39_08600). Alternatively: ATP + UTP + L-Glutamine + H2O <=> ADP + Orthophosphate + CTP + L-Glutamate (R00573, EC 6.3.4.2). Catalysed by CTP synthase: pyrG.
4) CTP <=> CDP. ATP + CDP <=> ADP + CTP (R00570, EC 2.7.4.6). Catalysed by nucleoside-diphosphate kinase: DBV39_07060.

Ectoine biosynthesis, aspartate => ectoine (module M00033, complete in this genome):
1) L-Aspartate <=> 4-Phospho-L-aspartate. Reaction R00480 (DBV39_07645), as in step 1 of module M00016.
2) 4-Phospho-L-aspartate <=> L-Aspartate 4-semialdehyde. Reaction R02291 (asd), as in step 2 of module M00016.
3) L-Aspartate 4-semialdehyde <=> L-2,4-Diaminobutanoate. L-Glutamate + L-Aspartate 4-semialdehyde <=> 2-Oxoglutarate + L-2,4-Diaminobutanoate (R06977, EC 2.6.1.76). Catalysed by diaminobutyrate-2-oxoglutarate transaminase: ectB (DBV39_06685).
4) L-2,4-Diaminobutanoate <=> N(gamma)-Acetyldiaminobutyrate. L-2,4-Diaminobutanoate + Acetyl-CoA <=> N(gamma)-Acetyldiaminobutyrate + CoA (R06978, EC 2.3.1.178). Catalysed by L-2,4-diaminobutyric acid acetyltransferase: ectA (DBV39_06690).
5) N(gamma)-Acetyldiaminobutyrate <=> Ectoine. N(gamma)-Acetyldiaminobutyrate <=> H2O + Ectoine (R06979, EC 4.2.1.108). Catalysed by L-ectoine synthase: ectC (DBV39_06680).

ADP-LDmanHep biosynthesis, sedoheptulose-7P => ADP-LDmanHep (module M00064, complete in this genome):
1) Sedoheptulose 7-phosphate <=> D-glycero-beta-D-manno-Heptose 7-phosphate (R05645, EC 5.3.1.28). Catalysed by D-sedoheptulose 7-phosphate isomerase: DBV39_16095.
2) D-glycero-beta-D-manno-Heptose 7-phosphate <=> D-glycero-beta-D-manno-Heptose 1,7-bisphosphate. ATP + D-glycero-beta-D-manno-Heptose 7-phosphate <=> ADP + D-glycero-beta-D-manno-Heptose 1,7-bisphosphate (R05646, EC 2.7.1.167). Catalysed by D-glycero-beta-D-manno-heptose-7-phosphate kinase: rfaE1 (DBV39_10285).
3) D-glycero-beta-D-manno-Heptose 1,7-bisphosphate <=> D-glycero-beta-D-manno-Heptose 1-phosphate. D-glycero-beta-D-manno-Heptose 1,7-bisphosphate + H2O <=> D-glycero-beta-D-manno-Heptose 1-phosphate + Orthophosphate (R05647, EC 3.1.3.82). Catalysed by D-glycero-D-manno-heptose 1,7-bisphosphate phosphatase: DBV39_17730.
4) D-glycero-beta-D-manno-Heptose 1-phosphate <=> ADP-D-glycero-beta-D-manno-heptose. ATP + D-glycero-beta-D-manno-Heptose 1-phosphate <=> Diphosphate + ADP-D-glycero-beta-D-manno-heptose (R05644, EC 2.7.7.70). Catalysed by D-glycero-beta-D-manno-heptose 1-phosphate adenylyltransferase: rfaE2 (DBV39_13060).
5) ADP-D-glycero-beta-D-manno-heptose <=> ADP-L-glycero-beta-D-manno-heptose (R05176, EC 5.1.3.20). Catalysed by ADP-L-glycero-D-manno-heptose 6-epimerase: rfaD (DBV39_10280).

Coenzyme A biosynthesis, pantothenate => CoA (module M00120, complete in this genome):
1) Pantothenate <=> D-4'-Phosphopantothenate. ATP + Pantothenate <=> ADP + D-4'-Phosphopantothenate (R03018, EC 2.7.1.33). Catalysed by type III pantothenate kinase: DBV39_13710.
2) D-4'-Phosphopantothenate <=> (R)-4'-Phosphopantothenoyl-L-cysteine. CTP + D-4'-Phosphopantothenate + L-Cysteine <=> CMP + Diphosphate + (R)-4'-Phosphopantothenoyl-L-cysteine (R04231, EC 6.3.2.5). Catalysed by phosphopantothenoylcysteine decarboxylase / phosphopantothenate---cysteine ligase: coaBC (DBV39_06110).
3) (R)-4'-Phosphopantothenoyl-L-cysteine <=> Pantetheine 4'-phosphate. (R)-4'-Phosphopantothenoyl-L-cysteine <=> Pantetheine 4'-phosphate + CO2 (R03269, EC 4.1.1.36). Catalysed by phosphopantothenoylcysteine decarboxylase / phosphopantothenate---cysteine ligase: coaBC.
4) Pantetheine 4'-phosphate <=> Dephospho-CoA. ATP + Pantetheine 4'-phosphate <=> Diphosphate + Dephospho-CoA (R03035, EC 2.7.7.3). Catalysed by pantetheine-phosphate adenylyltransferase: DBV39_12085.
5) Dephospho-CoA <=> CoA. ATP + Dephospho-CoA <=> ADP + CoA (R00130, EC 2.7.1.24). Catalysed by dephospho-CoA kinase: DBV39_16950.

Molybdenum cofactor biosynthesis, GTP => molybdenum cofactor (module M00880, complete in this genome):
1) GTP <=> (8S)-3',8-Cyclo-7,8-dihydroguanosine 5'-triphosphate. GTP + S-Adenosyl-L-methionine + Reduced acceptor <=> (8S)-3',8-Cyclo-7,8-dihydroguanosine 5'-triphosphate + 5'-Deoxyadenosine + L-Methionine + Acceptor (R09394, EC 4.1.99.22). Catalysed by GTP 3',8-cyclase: moaA (DBV39_10625), moaA (DBV39_17430).
2) (8S)-3',8-Cyclo-7,8-dihydroguanosine 5'-triphosphate <=> Precursor Z. (8S)-3',8-Cyclo-7,8-dihydroguanosine 5'-triphosphate + H2O <=> Precursor Z + Diphosphate (R11372, EC 4.6.1.17). Catalysed by cyclic pyranopterin monophosphate synthase: moaC (DBV39_10645).
3) Precursor Z <=> Molybdopterin. Precursor Z + 2 Thiocarboxy-[sulfur-carrier protein] <=> Molybdopterin + 2 Sulfur-carrier protein (R09395, EC 2.8.1.12). Catalysed by molybdopterin synthase catalytic subunit: DBV39_10640, DBV39_17465.
4) Molybdopterin <=> Adenylated molybdopterin. ATP + Molybdopterin <=> Diphosphate + Adenylated molybdopterin (R09726, EC 2.7.7.75). Catalysed by molybdopterin adenylyltransferase: DBV39_08090.
5) Adenylated molybdopterin <=> Molybdoenzyme molybdenum cofactor. Adenylated molybdopterin + Molybdate <=> Molybdoenzyme molybdenum cofactor + AMP + H2O (R09735, EC 2.10.1.1). Catalysed by molybdopterin molybdotransferase: DBV39_10630, DBV39_17455.

Adenine ribonucleotide biosynthesis, IMP => ADP,ATP (module M00049, complete in this genome):
1) IMP <=> N6-(1,2-Dicarboxyethyl)-AMP. GTP + IMP + L-Aspartate <=> GDP + Orthophosphate + N6-(1,2-Dicarboxyethyl)-AMP (R01135, EC 6.3.4.4). Catalysed by adenylosuccinate synthase: DBV39_06990.
2) N6-(1,2-Dicarboxyethyl)-AMP <=> AMP. N6-(1,2-Dicarboxyethyl)-AMP <=> Fumarate + AMP (R01083, EC 4.3.2.2). Catalysed by adenylosuccinate lyase: DBV39_01930.
3) AMP <=> ADP. ATP + AMP <=> 2 ADP (R00127, EC 2.7.4.3). Catalysed by adenylate kinase: DBV39_06190.
4) ADP <=> ATP. ATP + NDP <=> ADP + Nucleoside triphosphate (R00331, EC 2.7.4.6). Catalysed by nucleoside-diphosphate kinase: DBV39_07060.

CMP-KDO biosynthesis, ribulose-5P => CMP-KDO (module M00063, complete in this genome):
1) D-Ribulose 5-phosphate <=> D-Arabinose 5-phosphate. D-Arabinose 5-phosphate <=> D-Ribulose 5-phosphate (R01530, EC 5.3.1.13). Catalysed by arabinose-5-phosphate isomerase: DBV39_13145.
2) D-Arabinose 5-phosphate <=> 3-Deoxy-D-manno-octulosonate 8-phosphate. 3-Deoxy-D-manno-octulosonate 8-phosphate + Orthophosphate <=> Phosphoenolpyruvate + D-Arabinose 5-phosphate + H2O (R03254, EC 2.5.1.55). Catalysed by 2-dehydro-3-deoxyphosphooctonate aldolase (KDO 8-P synthase): DBV39_08595.
3) 3-Deoxy-D-manno-octulosonate 8-phosphate <=> 3-Deoxy-D-manno-octulosonate. 3-Deoxy-D-manno-octulosonate 8-phosphate + H2O <=> 3-Deoxy-D-manno-octulosonate + Orthophosphate (R03350, EC 3.1.3.45). Catalysed by 3-deoxy-D-manno-octulosonate 8-phosphate phosphatase (KDO 8-P phosphatase): DBV39_13150.
4) 3-Deoxy-D-manno-octulosonate <=> CMP-3-deoxy-D-manno-octulosonate. CTP + 3-Deoxy-D-manno-octulosonate <=> Diphosphate + CMP-3-deoxy-D-manno-octulosonate (R03351, EC 2.7.7.38). Catalysed by 3-deoxy-manno-octulosonate cytidylyltransferase (CMP-KDO synthetase): kdsB (DBV39_06185).

Glycine cleavage system (module M00621, complete in this genome):
1) Glycine + Lipoylprotein <=> [Protein]-S8-aminomethyldihydrolipoyllysine + CO2 (R03425, EC 1.4.4.2). Catalysed by glycine cleavage system P protein (glycine dehydrogenase): DBV39_12290.
2) [Protein]-S8-aminomethyldihydrolipoyllysine + Tetrahydrofolate <=> Dihydrolipoylprotein + 5,10-Methylenetetrahydrofolate + Ammonia (R04125, EC 2.1.2.10). Catalysed by glycine cleavage system T protein (aminomethyltransferase): gcvT (DBV39_12300).
3) Dihydrolipoylprotein <=> Lipoylprotein. Dihydrolipoylprotein + NAD+ <=> Lipoylprotein + NADH + H+ (R03815, EC 1.8.1.4). Catalysed by dihydrolipoyl dehydrogenase: lpdA, DBV39_05435.
4) From the substrate of step 2: Glycine + Tetrahydrofolate <=> Ammonia + 5,10-Methylenetetrahydrofolate. Glycine + Tetrahydrofolate + NAD+ <=> 5,10-Methylenetetrahydrofolate + Ammonia + CO2 + NADH + H+ (R01221, EC 1.4.1.27). Catalysed by glycine cleavage system P protein (glycine dehydrogenase): DBV39_12290; dihydrolipoyl dehydrogenase: lpdA, DBV39_05435; glycine cleavage system T protein (aminomethyltransferase): gcvT; glycine cleavage system H protein: gcvH (DBV39_12295).

Catechol ortho-cleavage, catechol => 3-oxoadipate (module M00568, complete in this genome):
1) Catechol <=> cis,cis-Muconate. Catechol + Oxygen <=> cis,cis-Muconate (R00817, EC 1.13.11.1). Catalysed by catechol 1,2-dioxygenase: catA (DBV39_01020).
2) cis,cis-Muconate <=> (S)-5-Oxo-2,5-dihydrofuran-2-acetate (R06989, EC 5.5.1.1). Catalysed by muconate cycloisomerase: DBV39_01015.
3) (S)-5-Oxo-2,5-dihydrofuran-2-acetate <=> 2-Oxo-2,3-dihydrofuran-5-acetate (R06990, EC 5.3.3.4). Catalysed by muconolactone D-isomerase: catC (DBV39_01040).
4) 2-Oxo-2,3-dihydrofuran-5-acetate <=> 3-Oxoadipate. 2-Oxo-2,3-dihydrofuran-5-acetate + H2O <=> 3-Oxoadipate (R02991, EC 3.1.1.24). Catalysed by 3-oxoadipate enol-lactonase: pcaD (DBV39_01035), pcaD (DBV39_12455).

Leucine biosynthesis, 2-oxoisovalerate => 2-oxoisocaproate (module M00432, complete in this genome):
1) 3-Methyl-2-oxobutanoic acid + Acetyl-CoA <=> alpha-Isopropylmalate. alpha-Isopropylmalate + CoA <=> Acetyl-CoA + 3-Methyl-2-oxobutanoic acid + H2O (R01213, EC 2.3.3.13). Catalysed by 2-isopropylmalate synthase: leuA (DBV39_14900).
2) alpha-Isopropylmalate => (2R,3S)-3-Isopropylmalate. alpha-Isopropylmalate <=> 2-Isopropylmaleate + H2O (R03968, EC 4.2.1.33). Catalysed by 3-isopropylmalate/(R)-2-methylmalate dehydratase large subunit: leuC (DBV39_04505), DBV39_12730, leuC (DBV39_16235); 3-isopropylmalate/(R)-2-methylmalate dehydratase small subunit: leuD (DBV39_04510), leuD (DBV39_16240). Then: (2R,3S)-3-Isopropylmalate <=> 2-Isopropylmaleate + H2O (R04001, EC 4.2.1.33). Catalysed by 3-isopropylmalate/(R)-2-methylmalate dehydratase large subunit: leuC, DBV39_12730; 3-isopropylmalate/(R)-2-methylmalate dehydratase small subunit: leuD.
3) (2R,3S)-3-Isopropylmalate <=> 4-Methyl-2-oxopentanoate. (2R,3S)-3-Isopropylmalate + NAD+ <=> (2S)-2-Isopropyl-3-oxosuccinate + NADH + H+ (R04426, EC 1.1.1.85). Catalysed by 3-isopropylmalate dehydrogenase: leuB (DBV39_04515), DBV39_15175, DBV39_17655. Then: 4-Methyl-2-oxopentanoate + CO2 <=> (2S)-2-Isopropyl-3-oxosuccinate (R01652). Non-enzymatic.

Fatty acid biosynthesis, initiation (module M00082, complete in this genome):
1) Acetyl-CoA <=> Malonyl-CoA. ATP + Acetyl-CoA + HCO3- <=> ADP + Orthophosphate + Malonyl-CoA (R00742, EC 6.4.1.2). Catalysed by acetyl-CoA carboxylase, biotin carboxylase subunit: accC (DBV39_17080); acetyl-CoA carboxylase carboxyl transferase subunit alpha: DBV39_07660; acetyl-CoA carboxylase carboxyl transferase subunit beta: DBV39_08875; acetyl-CoA carboxylase biotin carboxyl carrier protein: DBV39_02910, DBV39_17075.
2) Malonyl-CoA <=> Malonyl-[acyl-carrier protein]. Malonyl-CoA + Acyl-carrier protein <=> CoA + Malonyl-[acyl-carrier protein] (R01626, EC 2.3.1.39). Catalysed by [acyl-carrier-protein] S-malonyltransferase: fabD (DBV39_08800).
3) From the substrate of step 1: Acetyl-CoA <=> Acetyl-[acyl-carrier protein]. Reaction R01624. No gene is listed for this step.
4) Acetyl-[acyl-carrier protein] + Malonyl-[acyl-carrier protein] <=> Acetoacetyl-[acp]. Reaction R04355 (fabF, DBV39_18800, DBV39_18805), as in step 1 of module M00083.
Alternative to steps 3-4: Acetyl-CoA + Malonyl-[acyl-carrier protein] <=> Acetoacetyl-[acp]. Acetyl-CoA + Malonyl-[acyl-carrier protein] <=> Acetoacetyl-[acp] + CoA + CO2 (R10707, EC 2.3.1.180). Catalysed by 3-oxoacyl-[acyl-carrier-protein] synthase III: DBV39_08805.

dTDP-L-Rha biosynthesis, Glc-1P => dTDP-L-Rha (module M00793, complete in this genome):
1) D-Glucose 1-phosphate <=> dTDP-glucose. dTTP + D-Glucose 1-phosphate <=> Diphosphate + dTDP-glucose (R02328, EC 2.7.7.24). Catalysed by glucose-1-phosphate thymidylyltransferase: rfbA (DBV39_16195).
2) dTDP-glucose <=> dTDP-4-oxo-6-deoxy-D-glucose. dTDP-glucose <=> dTDP-4-oxo-6-deoxy-D-glucose + H2O (R06513, EC 4.2.1.46). Catalysed by dTDP-glucose 4,6-dehydratase: rfbB (DBV39_16200).
3) dTDP-4-oxo-6-deoxy-D-glucose <=> dTDP-4-dehydro-beta-L-rhamnose (R06514, EC 5.1.3.13). Catalysed by dTDP-4-dehydrorhamnose 3,5-epimerase: rfbC (DBV39_04130), rfbC (DBV39_13745).
4) dTDP-4-dehydro-beta-L-rhamnose <=> dTDP-L-rhamnose. dTDP-L-rhamnose + NADP+ <=> dTDP-4-dehydro-beta-L-rhamnose + NADPH + H+ (R02777, EC 1.1.1.133). Catalysed by dTDP-4-dehydrorhamnose reductase: rfbD (DBV39_13725).

Lipoic acid biosynthesis, plants and bacteria, octanoyl-ACP => dihydrolipoyl-E2/H (module M00881, complete in this genome):
1) Octanoyl-[acp] <=> [Lipoyl-carrier protein E2]-N6-octanoyl-L-lysine. Octanoyl-[acp] + Lipoyl-carrier protein E2 <=> [Lipoyl-carrier protein E2]-N6-octanoyl-L-lysine + Acyl-carrier protein (R12427, EC 2.3.1.181). Catalysed by lipoyl(octanoyl) transferase: DBV39_13660.
2) [Lipoyl-carrier protein E2]-N6-octanoyl-L-lysine <=> Enzyme N6-(dihydrolipoyl)lysine. [Lipoyl-carrier protein E2]-N6-octanoyl-L-lysine + [Fe-S] cluster scaffold protein carrying a [4Fe-4S]2+ cluster + 2 S-Adenosyl-L-methionine + 2 Reduced [2Fe-2S] ferredoxin + 8 H+ <=> Enzyme N6-(dihydrolipoyl)lysine + [Fe-S] cluster scaffold protein + 2 Hydrogen sulfide + 4 Fe2+ + 2 L-Methionine + 2 5'-Deoxyadenosine + 2 Oxidized [2Fe-2S] ferredoxin (R12423, EC 2.8.1.8). Catalysed by lipoyl synthase: lipA (DBV39_13655).
3) From the substrate of step 1: Octanoyl-[acp] <=> [Glycine cleavage system H]-N6-octanoyl-L-lysine. Octanoyl-[acp] + Glycine cleavage system H <=> [Glycine cleavage system H]-N6-octanoyl-L-lysine + Acyl-carrier protein (R12428, EC 2.3.1.181). Catalysed by lipoyl(octanoyl) transferase: DBV39_13660.
4) [Glycine cleavage system H]-N6-octanoyl-L-lysine <=> Dihydrolipoylprotein. [Glycine cleavage system H]-N6-octanoyl-L-lysine + [Fe-S] cluster scaffold protein carrying a [4Fe-4S]2+ cluster + 2 S-Adenosyl-L-methionine + 2 Reduced [2Fe-2S] ferredoxin + 8 H+ <=> Dihydrolipoylprotein + [Fe-S] cluster scaffold protein + 2 Hydrogen sulfide + 4 Fe2+ + 2 L-Methionine + 2 5'-Deoxyadenosine + 2 Oxidized [2Fe-2S] ferredoxin (R12424, EC 2.8.1.8). Catalysed by lipoyl synthase: lipA.

UDP-MurNAc biosynthesis, anhMurNAc => UDP-MurNAc (module M00996, complete in this genome):
1) 1,6-Anhydro-N-acetyl-beta-muramate <=> N-Acetylmuramic acid 6-phosphate. ATP + 1,6-Anhydro-N-acetyl-beta-muramate + H2O <=> ADP + N-Acetylmuramic acid 6-phosphate (R12755, EC 2.7.1.170). Catalysed by anhydro-N-acetylmuramic acid kinase: DBV39_17195.
2) N-Acetylmuramic acid 6-phosphate <=> N-Acetylmuramate. N-Acetylmuramic acid 6-phosphate + H2O <=> N-Acetylmuramate + Orthophosphate (R11785, EC 3.1.3.105). Catalysed by N-acetyl-D-muramate 6-phosphate phosphatase: DBV39_10390.
3) N-Acetylmuramate <=> N-Acetylmuramic acid alpha-1-phosphate. N-Acetylmuramate + ATP <=> N-Acetylmuramic acid alpha-1-phosphate + ADP (R11024, EC 2.7.1.221). Catalysed by N-acetylmuramate 1-kinase: DBV39_17685.
4) N-Acetylmuramic acid alpha-1-phosphate <=> UDP-N-acetylmuramate. N-Acetylmuramic acid alpha-1-phosphate + UTP <=> UDP-N-acetylmuramate + Diphosphate (R11025, EC 2.7.7.99). Catalysed by N-acetyl-alpha-D-muramate 1-phosphate uridylyltransferase: DBV39_17680.

Serine biosynthesis, glycerate-3P => serine (module M00020, complete in this genome):
1) 3-Phospho-D-glycerate <=> 3-Phosphonooxypyruvate. 3-Phospho-D-glycerate + NAD+ <=> 3-Phosphonooxypyruvate + NADH + H+ (R01513, EC 1.1.1.95). Catalysed by D-3-phosphoglycerate dehydrogenase / 2-oxoglutarate reductase: DBV39_03270, DBV39_07985, DBV39_12350, DBV39_14940.
2) 3-Phosphonooxypyruvate <=> O-Phospho-L-serine. O-Phospho-L-serine + 2-Oxoglutarate <=> 3-Phosphonooxypyruvate + L-Glutamate (R04173, EC 2.6.1.52). Catalysed by phosphoserine aminotransferase: DBV39_10365.
3) O-Phospho-L-serine <=> L-Serine. O-Phospho-L-serine + H2O <=> L-Serine + Orthophosphate (R00582, EC 3.1.3.3). Catalysed by phosphoserine phosphatase: serB (DBV39_10485).

Phenylalanine biosynthesis, chorismate => phenylpyruvate => phenylalanine (module M00024, complete in this genome):
1) Chorismate <=> Prephenate (R01715, EC 5.4.99.5). Catalysed by chorismate mutase / prephenate dehydratase: DBV39_10360.
2) Prephenate <=> Phenylpyruvate. Prephenate <=> Phenylpyruvate + H2O + CO2 (R01373, EC 4.2.1.51). Catalysed by prephenate dehydratase: DBV39_02950; chorismate mutase / prephenate dehydratase: DBV39_10360.
3) Phenylpyruvate <=> L-Phenylalanine. L-Phenylalanine + 2-Oxoglutarate <=> Phenylpyruvate + L-Glutamate (R00694, EC 2.6.1.57, 2.6.1.9). Catalysed by histidinol-phosphate aminotransferase: DBV39_07020, DBV39_10355; aromatic-amino-acid transaminase: DBV39_05995.

Tyrosine biosynthesis, chorismate => HPP => tyrosine (module M00025, complete in this genome):
1) Chorismate <=> Prephenate. Reaction R01715 (DBV39_10360), as in step 1 of module M00024.
2) Prephenate <=> 3-(4-Hydroxyphenyl)pyruvate. Prephenate + NAD+ <=> 3-(4-Hydroxyphenyl)pyruvate + CO2 + NADH + H+ (R01728, EC 1.3.1.12). Catalysed by prephenate dehydrogenase: DBV39_10350.
3) 3-(4-Hydroxyphenyl)pyruvate <=> L-Tyrosine. L-Tyrosine + 2-Oxoglutarate <=> 3-(4-Hydroxyphenyl)pyruvate + L-Glutamate (R00734, EC 2.6.1.57, 2.6.1.9). Catalysed by histidinol-phosphate aminotransferase: DBV39_07020, DBV39_10355; aromatic-amino-acid transaminase: DBV39_05995.

Proline biosynthesis, glutamate => proline (module M00015, complete in this genome):
1) L-Glutamate <=> L-Glutamyl 5-phosphate. ATP + L-Glutamate <=> ADP + L-Glutamyl 5-phosphate (R00239, EC 2.7.2.11). Catalysed by glutamate 5-kinase: DBV39_12995.
2) L-Glutamyl 5-phosphate <=> L-Glutamate 5-semialdehyde. L-Glutamate 5-semialdehyde + Orthophosphate + NADP+ <=> L-Glutamyl 5-phosphate + NADPH + H+ (R03313, EC 1.2.1.41). Catalysed by glutamate-5-semialdehyde dehydrogenase: DBV39_08540.
3) L-Glutamate 5-semialdehyde <=> (S)-1-Pyrroline-5-carboxylate. L-Glutamate 5-semialdehyde <=> (S)-1-Pyrroline-5-carboxylate + H2O (R03314). Non-enzymatic.
4) (S)-1-Pyrroline-5-carboxylate <=> L-Proline. L-Proline + NADP+ <=> (S)-1-Pyrroline-5-carboxylate + NADPH + H+ (R01251, EC 1.5.1.2). Catalysed by pyrroline-5-carboxylate reductase: DBV39_05505.

Phosphatidylcholine (PC) biosynthesis, PE => PC (module M00091, complete in this genome):
1) Phosphatidylethanolamine <=> Phosphatidyl-N-methylethanolamine. S-Adenosyl-L-methionine + Phosphatidylethanolamine <=> S-Adenosyl-L-homocysteine + Phosphatidyl-N-methylethanolamine (R02056, EC 2.1.1.17). Catalysed by phosphatidylethanolamine/phosphatidyl-N-methylethanolamine N-methyltransferase: DBV39_11580.
2) Phosphatidyl-N-methylethanolamine <=> Phosphatidyl-N-dimethylethanolamine. S-Adenosyl-L-methionine + Phosphatidyl-N-methylethanolamine <=> S-Adenosyl-L-homocysteine + Phosphatidyl-N-dimethylethanolamine (R03424, EC 2.1.1.71). Catalysed by phosphatidylethanolamine/phosphatidyl-N-methylethanolamine N-methyltransferase: DBV39_11580.
3) Phosphatidyl-N-dimethylethanolamine <=> Phosphatidylcholine. S-Adenosyl-L-methionine + Phosphatidyl-N-dimethylethanolamine <=> S-Adenosyl-L-homocysteine + Phosphatidylcholine (R01320, EC 2.1.1.71). Catalysed by phosphatidylethanolamine/phosphatidyl-N-methylethanolamine N-methyltransferase: DBV39_11580.

Phosphatidylethanolamine (PE) biosynthesis, PA => PS => PE (module M00093, complete in this genome):
1) Phosphatidate <=> CDP-diacylglycerol. CTP + Phosphatidate <=> Diphosphate + CDP-diacylglycerol (R01799, EC 2.7.7.41). Catalysed by phosphatidate cytidylyltransferase: DBV39_05320.
2) CDP-diacylglycerol <=> Phosphatidylserine. CDP-diacylglycerol + L-Serine <=> CMP + Phosphatidylserine (R01800, EC 2.7.8.8). Catalysed by CDP-diacylglycerol---serine O-phosphatidyltransferase: pssA (DBV39_10825).
3) Phosphatidylserine <=> Phosphatidylethanolamine. Phosphatidylserine <=> Phosphatidylethanolamine + CO2 (R02055, EC 4.1.1.65). Catalysed by phosphatidylserine decarboxylase: DBV39_10830.

Arginine biosynthesis, ornithine => arginine (module M00844, complete in this genome):
1) Carbamoyl phosphate + L-Ornithine <=> L-Citrulline. Carbamoyl phosphate + L-Ornithine <=> Orthophosphate + L-Citrulline (R01398, EC 2.1.3.3). Catalysed by ornithine carbamoyltransferase: argF (DBV39_06230).
2) L-Citrulline + L-Aspartate <=> N-(L-Arginino)succinate. ATP + L-Citrulline + L-Aspartate <=> AMP + Diphosphate + N-(L-Arginino)succinate (R01954, EC 6.3.4.5). Catalysed by argininosuccinate synthase: DBV39_06235.
3) N-(L-Arginino)succinate <=> L-Arginine + Fumarate. N-(L-Arginino)succinate <=> Fumarate + L-Arginine (R01086, EC 4.3.2.1). Catalysed by argininosuccinate lyase: argH (DBV39_05785).

UDP-QuiNAc biosynthesis, UDP-GlcNAc => UDP-QuiNAc (module M01009, complete in this genome):
1) UDP-N-acetyl-alpha-D-glucosamine <=> UDP-2-acetamido-4-dehydro-2,6-dideoxyglucose. UDP-N-acetyl-alpha-D-glucosamine <=> UDP-2-acetamido-4-dehydro-2,6-dideoxyglucose + H2O (R10266, EC 4.2.1.135). Catalysed by UDP-N-acetylglucosamine 4,6-dehydratase: DBV39_03290.
2) UDP-2-acetamido-4-dehydro-2,6-dideoxyglucose <=> UDP-2-acetamido-2,6-dideoxy-alpha-D-glucose. UDP-2-acetamido-4-dehydro-2,6-dideoxyglucose + NADPH + H+ <=> UDP-2-acetamido-2,6-dideoxy-alpha-D-glucose + NADP+ (R12556, EC 1.1.1.426). Catalysed by UDP-N-acetyl-alpha-D-quinovosamine dehydrogenase: DBV39_16120. Alternatively: UDP-2-acetamido-4-dehydro-2,6-dideoxyglucose + NADH + H+ <=> UDP-2-acetamido-2,6-dideoxy-alpha-D-glucose + NAD+ (R12760, EC 1.1.1.426). Catalysed by UDP-N-acetyl-alpha-D-quinovosamine dehydrogenase: DBV39_16120.

Cysteine biosynthesis, serine => cysteine (module M00021, complete in this genome):
1) L-Serine <=> O-Acetyl-L-serine. L-Serine + Acetyl-CoA <=> O-Acetyl-L-serine + CoA (R00586, EC 2.3.1.30). Catalysed by serine O-acetyltransferase: cysE (DBV39_07710).
2) O-Acetyl-L-serine + Hydrogen sulfide <=> L-Cysteine. O-Acetyl-L-serine + Hydrogen sulfide <=> L-Cysteine + Acetate (R00897, EC 2.5.1.47). Catalysed by cysteine synthase: DBV39_14960.

Phosphate acetyltransferase-acetate kinase pathway, acetyl-CoA => acetate (module M00579, complete in this genome):
1) Acetyl-CoA <=> Acetyl phosphate. Acetyl-CoA + Orthophosphate <=> CoA + Acetyl phosphate (R00230, EC 2.3.1.8). Catalysed by phosphate acetyltransferase: DBV39_08100.
2) Acetyl phosphate <=> Acetate. ATP + Acetate <=> ADP + Acetyl phosphate (R00315, EC 2.7.2.1). Catalysed by acetate kinase: DBV39_18605.

Proline degradation, proline => glutamate (module M00970, complete in this genome):
1) L-Proline <=> (S)-1-Pyrroline-5-carboxylate. L-Proline + Quinone <=> (S)-1-Pyrroline-5-carboxylate + Hydroquinone (R01253, EC 1.5.5.2). Catalysed by RHH-type transcriptional regulator, proline utilization regulon repressor / proline dehydrogenase / delta 1-pyrroline-5-carboxylate dehydrogenase: putA (DBV39_07585).
2) (S)-1-Pyrroline-5-carboxylate <=> L-Glutamate 5-semialdehyde. L-Glutamate 5-semialdehyde <=> (S)-1-Pyrroline-5-carboxylate + H2O (R03314). Non-enzymatic.
3) L-Glutamate 5-semialdehyde <=> L-Glutamate. L-Glutamate 5-semialdehyde + NADP+ + H2O <=> L-Glutamate + NADPH + H+ (R13148, EC 1.2.1.88). Catalysed by RHH-type transcriptional regulator, proline utilization regulon repressor / proline dehydrogenase / delta 1-pyrroline-5-carboxylate dehydrogenase: putA.

GDP-L-Fuc biosynthesis, GDP-Man => GDP-L-Fuc (module M01016, complete in this genome):
1) GDP-mannose <=> GDP-4-dehydro-6-deoxy-D-mannose. GDP-mannose <=> GDP-4-dehydro-6-deoxy-D-mannose + H2O (R00888, EC 4.2.1.47). Catalysed by GDPmannose 4,6-dehydratase: gmd (DBV39_04085).
2) GDP-4-dehydro-6-deoxy-D-mannose <=> GDP-L-fucose. GDP-L-fucose + NADP+ <=> GDP-4-dehydro-6-deoxy-D-mannose + NADPH + H+ (R05692, EC 1.1.1.271). Catalysed by GDP-L-fucose synthase: DBV39_04090, DBV39_10670.

UDP-GlcA/GalA biosynthesis, UDP-Glc => UDP-GlcA => UDP-GalA (module M00999, complete in this genome):
1) UDP-glucose <=> UDP-glucuronate. UDP-glucose + H2O + 2 NAD+ <=> UDP-glucuronate + 2 NADH + 2 H+ (R00286, EC 1.1.1.22). Catalysed by UDPglucose 6-dehydrogenase: DBV39_01260, DBV39_04155, DBV39_04175, DBV39_16170.
2) UDP-glucuronate <=> UDP-D-galacturonate (R01385, EC 5.1.3.6). Catalysed by UDP-glucuronate 4-epimerase: DBV39_16165.

UDP-ManNAcA biosynthesis, UDP-GlcNAc => UDP-ManNAcA (module M01014, complete in this genome):
1) UDP-N-acetyl-alpha-D-glucosamine <=> UDP-N-acetyl-D-mannosamine (R00420, EC 5.1.3.14). Catalysed by UDP-N-acetylglucosamine 2-epimerase (non-hydrolysing): DBV39_01225.
2) UDP-N-acetyl-D-mannosamine <=> UDP-N-acetyl-D-mannosaminouronate. UDP-N-acetyl-D-mannosamine + 2 NAD+ + H2O <=> UDP-N-acetyl-D-mannosaminouronate + 2 NADH + 2 H+ (R03317, EC 1.1.1.336). Catalysed by UDP-N-acetyl-D-mannosaminuronic acid dehydrogenase: DBV39_01230, DBV39_10665.

Tetrahydrofolate biosynthesis, GTP => THF (module M00126, partly present):
1) GTP <=> Formamidopyrimidine nucleoside triphosphate. Reaction R00428 (DBV39_08975), as in step 1 of module M00988.
2) Formamidopyrimidine nucleoside triphosphate <=> 2,5-Diaminopyrimidine nucleoside triphosphate. Reaction R05046 (DBV39_08975), as in step 2 of module M00988.
3) 2,5-Diaminopyrimidine nucleoside triphosphate <=> 2,5-Diamino-6-(5'-triphosphoryl-3',4'-trihydroxy-2'-oxopentyl)-amino-4-oxopyrimidine. Reaction R05048 (DBV39_08975), as in step 3 of module M00988.
4) 2,5-Diamino-6-(5'-triphosphoryl-3',4'-trihydroxy-2'-oxopentyl)-amino-4-oxopyrimidine <=> 7,8-Dihydroneopterin 3'-triphosphate. Reaction R04639 (DBV39_08975), as in step 4 of module M00988.
5) 7,8-Dihydroneopterin 3'-triphosphate <=> Dihydroneopterin phosphate. Reaction R04638. No gene is listed for this step.
6) Dihydroneopterin phosphate <=> 7,8-Dihydroneopterin. Reaction R04621. No gene is listed for this step.
7) 7,8-Dihydroneopterin <=> 6-(Hydroxymethyl)-7,8-dihydropterin. 7,8-Dihydroneopterin <=> Glycolaldehyde + 6-(Hydroxymethyl)-7,8-dihydropterin (R03504, EC 4.1.2.25). Catalysed by 7,8-dihydroneopterin aldolase/epimerase/oxygenase: DBV39_16375.
